One subsystem of GCM_P1_P5 (itsamit/GCM), a genome-scale metabolic model of an organism or community that the file does not name: 13 reactions and 12 genes.
The model file names no subsystems; reactions are grouped by the subsystem or pathway that their identifiers have in BiGG, VMH, KEGG or MetaCyc, so a group may be only a fragment of its pathway.

1. D-erythrose 4-phosphate:NAD+ oxidoreductase, EC 1.2.1.72
   D-Erythrose4-phosphate + H2O + NAD => 4-Phosphoerythronate + NADH + 2 H+  (c0bsp)
   Genes: fig|6666666.1000596.peg.2693 or fig|6666666.1000596.peg.3413

2. ATP:pyridoxal 5'-phosphotransferase, EC 2.7.1.35
   Pyridoxal + ATP <=> Pyridoxal + ADP + H+  (c0bsp)
   Genes: fig|6666666.1000596.peg.2336

3. O-Phospho-4-hydroxy-L-threonine phospho-lyase (adding water), EC 4.2.3.1
   4-(Phosphonooxy)-threonine + H2O => 4-Hydroxy-L-threonine + Phosphate  (c0bsp)
   Genes: fig|6666666.1000596.peg.2337

4. ATP pyridoxine 5 phosphotransferase, EC 2.7.1.-, 2.7.1.35
   Pyridoxol + ATP <=> Pyridoxine + ADP + H+  (c0bsp)
   Genes: fig|6666666.1000596.peg.2336

5. ATP:pyridoxal 5'-phosphotransferase, EC 2.7.1.35
   PM + ATP <=> Pyridoxamine + ADP + H+  (c0bsp)
   Genes: fig|6666666.1000596.peg.2336

6. Pyridoxal 5 phosphate synthase
   Glyceraldehyde3-phosphate + L-Glutamine + D-Ribulose5-phosphate => 3 H2O + H+ + Phosphate + L-Glutamate + Pyridoxal  (c0bsp)
   Genes: unknown gene

7. D-erythrose 4-phosphate:NAD+ oxidoreductase, EC 1.2.1.72
   D-Erythrose4-phosphate + H2O + NAD => 4-Phosphoerythronate + NADH + 2 H+  (c0ml)
   Genes: fig|6666666.1000594.peg.2151

8. ATP:pyridoxal 5'-phosphotransferase, EC 2.7.1.35
   Pyridoxal + ATP <=> Pyridoxal + ADP + H+  (c0ml)
   Genes: fig|6666666.1000594.peg.67 or fig|6666666.1000594.peg.2493 or fig|6666666.1000594.peg.2492

9. O-Phospho-4-hydroxy-L-threonine phospho-lyase (adding water), EC 4.2.3.1
   4-(Phosphonooxy)-threonine + H2O => 4-Hydroxy-L-threonine + Phosphate  (c0ml)
   Genes: fig|6666666.1000594.peg.2495 or fig|6666666.1000594.peg.2494 or fig|6666666.1000594.peg.68

10. ATP pyridoxine 5 phosphotransferase, EC 2.7.1.-, 2.7.1.35
   Pyridoxol + ATP <=> Pyridoxine + ADP + H+  (c0ml)
   Genes: fig|6666666.1000594.peg.2492 or fig|6666666.1000594.peg.67 or fig|6666666.1000594.peg.2493

11. ATP:pyridoxal 5'-phosphotransferase, EC 2.7.1.35
   PM + ATP <=> Pyridoxamine + ADP + H+  (c0ml)
   Genes: fig|6666666.1000594.peg.2493 or fig|6666666.1000594.peg.67 or fig|6666666.1000594.peg.2492

12. O-Phospho-4-hydroxy-L-threonine:2-oxoglutarate aminotransferase, EC 2.6.1.52
   2-Oxoglutarate + 4-(Phosphonooxy)-threonine <=> 2-Oxo-3-hydroxy-4-phosphobutanoate + L-Glutamate  (c0ml)
   Genes: fig|6666666.1000594.peg.458

13. Pyridoxal 5 phosphate synthase
   D-Ribulose5-phosphate + L-Glutamine + Glyceraldehyde3-phosphate => H+ + Pyridoxal + L-Glutamate + 3 H2O + Phosphate  (c0ml)
   Genes: unknown gene

Subsystem: Vitamin B6 metabolism